toxoflavin biosynthesis in Ectocarpus
Subsystem of 16bestgem Ectocarpus sp6 SP, a genome-scale metabolic model of Ectocarpus. It holds 4 reactions and 8 genes.

- 4 H2O + GTP -> 3 H+ + 2 phosphate + 2,5-diamino-6-(5-phospho-D-ribosylamino)pyrimidin-4(3H)-one + formate in the cytosol. GTP 7,8-8,9-dihydrolase (pyrophosphate-forming), encoded by (Ecto_sp6_S_contig3_9121_1) or (Ecto_sp6_S_contig23_7135_1) or (Ecto_sp6_S_contig35_10420_1) or (Ecto_sp6_S_contig51_13575_1) or (Ecto_sp6_S_contig6_14763_1) or (Ecto_sp6_S_contig47_12815_1).
- H+ + H2O + 2,5-diamino-6-(5-phospho-D-ribosylamino)pyrimidin-4(3H)-one -> 5-amino-6-(5-phospho-D-ribosylamino)uracil + ammonium in the cytosol. 2,5-Diamino-6-hydroxy-4-(5-phosphoribosylamino)-pyrimidine, encoded by (Ecto_sp6_S_contig51_13575_1) or (Ecto_sp6_S_contig6_14763_1) or (Ecto_sp6_S_contig67_15619_1).
- 5-amino-6-(5-phospho-D-ribosylamino)uracil + NADPH + H+ -> 5-amino-6-(5-phospho-D-ribitylamino)uracil + NADP+ in the cytosol. 5-amino-6-(5-phosphoribitylamino)uracil:NADP+ 1'-oxidoreductase, encoded by (Ecto_sp6_S_contig51_13575_1) or (Ecto_sp6_S_contig6_14763_1) or (Ecto_sp6_S_contig67_15619_1).
- 5-amino-6-(5-phospho-D-ribitylamino)uracil + H2O -> 5-amino-6-(D-ribitylamino)uracil + phosphate in the cytosol. pyrimidine phosphatase, encoded by Ecto_sp6_S_contig14_3587_1.